Quorum sensing - Blattabacterium sp. (Blatta orientalis)
KEGG pathway bbq02024
Organism: Blattabacterium sp. (Blatta orientalis) (Prokaryotes > Bacteria > Bacteroidota > Blattabacterium)
Projected from a reference pathway through KEGG orthologs, so not all of it need apply to this organism.
Class: Cellular Processes > Cellular community - prokaryotes

[Genes]
  BLBBOR_417: anthranilate synthase component I [K01657; EC 4.1.3.27]
  BLBBOR_418: anthranilate synthase component II [K01658; EC 4.1.3.27]
  BLBBOR_146: diaminohydroxyphosphoribosylaminopyrimidine deaminase / 5-amino-6-(5-phosphoribosylamino)uracil reductase [K11752; EC 3.5.4.26, 1.1.1.193]
  BLBBOR_224: preprotein translocase subunit YidC [K03217]
  BLBBOR_097: SecD/SecF fusion protein [K12257]
  BLBBOR_207: Preprotein translocase SecG subunit [K03075]
  BLBBOR_260: preprotein translocase subunit SecY [K03076]
  BLBBOR_200: preprotein translocase subunit YajC [K03210]
  BLBBOR_056: preprotein translocase subunit SecA [K03070; EC 7.4.2.8]
  BLBBOR_526: fused signal recognition particle receptor [K03110]
  BLBBOR_453: signal recognition particle subunit SRP54 [K03106; EC 3.6.5.4]
